glyoxylate assimilation in an organism or community that the file does not name
Subsystem of GCA_030284685.1 (dienerlab/2026_strain_course), a genome-scale metabolic model of an organism or community that the file does not name. It holds 5 reactions and 5 genes.

reaction | equation | compartment | EC | gene rule | PMID
carbonate hydro-lyase (carbon-dioxide-forming) | H+ + H2CO3 <-> H2O + CO2 | cytosol | 4.2.1.1 | JASUZV010000004_1_36 | -
Acetyl-CoA carbon-dioxide ligase | Acetyl-CoA + carboxybiotin -> Malonyl-CoA + BIOT | cytosol | 2.1.3.15 | JASUZV010000016_1_20 and JASUZV010000016_1_21 | -
3-hydroxypropionate:NADP+ oxidoreductase | H+ + NADPH + 3-Oxopropanoate -> NADP + Hydracrylic acid | cytosol | 1.1.1.298 | JASUZV010000005_1_111 | -
biotin-carboxyl-carrier-protein:carbon-dioxide ligase (ADP-forming) | ATP + H2CO3 + Holo-[carboxylase] -> Phosphate + H+ + ADP + Carboxybiotin-carboxyl-carrier protein | cytosol | 6.3.4.14 | JASUZV010000016_1_19 | -
Acetyl-CoA:carbon-dioxide ligase (ADP-forming) | Acetyl-CoA + Carboxybiotin-carboxyl-carrier protein -> Malonyl-CoA + Holo-[carboxylase] | cytosol | 2.1.3.15 | JASUZV010000016_1_20 and JASUZV010000016_1_21 | -